One subsystem of Path2Models BMID000000140403, a genome-scale metabolic model of Clostridium sp. BNL1100: 12 reactions and 20 genes.
The model assigns no subsystems; reactions are grouped by the KEGG pathway of their KEGG reaction, so a group may be only a fragment of its pathway. Arrows are two-way because the pipeline did not curate directions.

1. N-Methylhistamine:oxygen oxidoreductase (deaminating) (copper-containing), EC 1.4.3.4
   H2O + N(tele)-methylhistaminium + dioxygen ⇌ NH4(+) + hydrogen peroxide + 1-methylimidazole-4-acetaldehyde  (intracellular)
   Genes: Clo1100_2102

2. 1-(5-phospho-D-ribosyl)-ATP:diphosphate phospho-alpha-D-ribosyl-transferase, EC 2.4.2.17
   ATP + 5-phosphoribosyl diphosphate ⇌ diphosphate(3-) + 1-(5-phospho-D-ribosyl)-ATP  (intracellular)
   Genes: Clo1100_0408 or Clo1100_0409 or MetaCyc_GJVM_408_MONOMER or MetaCyc_GJVM_409_MONOMER

3. Phosphoribosyl-ATP pyrophosphohydrolase, EC 3.6.1.31
   H(+) + diphosphate(3-) + 1-(5-phosphoribosyl)-5'-AMP ⇌ 1-(5-phospho-D-ribosyl)-ATP + H2O  (intracellular)
   Genes: Clo1100_0417 or MetaCyc_GJVM_417_MONOMER

4. 5-Amino-2-oxopentanoate:2-oxoglutarate aminotransferase, EC 2.6.1.9
   3-(imidazol-4-yl)-2-oxopropyl phosphate(2-) + L-glutamate ⇌ L-histidinol phosphate(1-) + 2-oxoglutarate  (intracellular)
   Genes: Clo1100_0411 or MetaCyc_GJVM_411_MONOMER

5. L-Histidinol-phosphate phosphohydrolase, EC 3.1.3.15
   L-histidinol(1+) + phosphate ⇌ L-histidinol phosphate(1-) + H2O  (intracellular)
   Genes: Clo1100_2268 or MetaCyc_GJVM_412_MONOMER

6. D-erythro-1-(Imidazol-4-yl)glycerol 3-phosphate hydro-lyase, EC 4.2.1.19
   3-(imidazol-4-yl)-2-oxopropyl phosphate(2-) + H2O ⇌ D-erythro-1-(imidazol-4-yl)glycerol 3-phosphate(2-)  (intracellular)
   Genes: Clo1100_0412 or MetaCyc_GJVM_412_MONOMER

7. R04558, EC 2.4.2.-, 4.1.3.-
   H(+) + D-erythro-1-(imidazol-4-yl)glycerol 3-phosphate(2-) + 5-amino-1-(5-phospho-D-ribosyl)imidazole-4-carboxamide(2-) + L-glutamate ⇌ 5-[(5-phospho-1-deoxy-D-ribulos-1-ylimino)methylamino]-1-(5-phospho-D-ribosyl)imidazole-4-carboxamide + L-glutamine zwitterion  (intracellular)
   Genes: Clo1100_0416 or Clo1100_0414 or MetaCyc_GJVM_416_MONOMER

8. N-(5'-Phospho-D-ribosylformimino)-5-amino-1- (5''-phospho-D-ribosyl)-4-imidazolecarboxamide ketol-isomerase, EC 5.3.1.16
   1-(5-phospho-D-ribosyl)-5-[(5-phospho-D-ribosylamino)methylideneamino]imidazole-4-carboxamide(4-) ⇌ 5-[(5-phospho-1-deoxy-D-ribulos-1-ylimino)methylamino]-1-(5-phospho-D-ribosyl)imidazole-4-carboxamide  (intracellular)
   Genes: Clo1100_0415 or MetaCyc_GJVM_415_MONOMER

9. 1-(5-phospho-D-ribosyl)-AMP 1,6-hydrolase, EC 3.5.4.19
   1-(5-phospho-D-ribosyl)-5-[(5-phospho-D-ribosylamino)methylideneamino]imidazole-4-carboxamide(4-) ⇌ 1-(5-phosphoribosyl)-5'-AMP + H2O  (intracellular)
   Genes: Clo1100_0417 or MetaCyc_GJVM_417_MONOMER

10. L-histidinal:NAD+ oxidoreductase, EC 1.1.1.23
   H2O + L-histidinal + NAD(+) ⇌ 2 H(+) + NADH(2-) + L-histidine zwitterion  (intracellular)
   Genes: Clo1100_0410 or MetaCyc_GJVM_410_MONOMER

11. L-Histidinol:NAD+ oxidoreductase, EC 1.1.1.23
   H(+) + NADH(2-) + L-histidinal ⇌ L-histidinol(1+) + NAD(+)  (intracellular)
   Genes: Clo1100_0410 or MetaCyc_GJVM_410_MONOMER

12. Imidazole acetaldehyde:NAD+ oxidoreductase, EC 1.2.1.3
   2 H(+) + NADH(2-) + imidazole-4-acetate ⇌ imidazole-4-acetaldehyde + H2O + NAD(+)  (intracellular)
   Genes: MetaCyc_GJVM_595_MONOMER

Subsystem: Histidine metabolism